AGORA2 Leuconostoc citreum LBAE C11: Glutamate metabolism
Organism: Leuconostoc citreum LBAE C11
3 reactions and 3 genes.
Reactions are grouped by the subsystem they have in other AGORA2 strains.

reaction | equation | compartment | EC | gene rule | PMID
GLUR: glutamate racemase | D-Glutamate <-> L-glutamate | cytoplasm | 5.1.1.3 | LEUCOC11_RS03955 | -
GLNS: Glutamine Synthetase | ATP + L-glutamate + Ammonium -> ADP + L-glutamine + H+ + phosphate | cytoplasm | 6.3.1.2 | LEUCOC11_RS05715 | -
GLUOX: L-Glutamate:NADP+ oxidoreductase (transaminating) | 2 L-glutamate + NADP+ <-> 2-Oxoglutarate + L-glutamine + H+ + NADPH | cytoplasm | 1.4.1.13 | LEUCOC11_RS04175 and unknown gene | -

Genes: LEUCOC11_RS05715, LEUCOC11_RS04175, LEUCOC11_RS03955